Cardiolipin Biosynthesis CL(11:0/15:0/16:0/22:0) (PW260535)

Organism: Mus musculus
Category: Metabolic
Propagated by homology from PW186035

Summary:
Cardiolipin (CL) is an important component of the inner mitochondrial membrane where it constitutes about 20% of the total lipid composition. It is essential for the optimal function of numerous enzymes that are involved in mitochondrial energy metabolism (Wikipedia). Cardiolipin biosynthesis occurs mainly in the mitochondria, but there also exists an alternative synthesis route for CDP-diacylglycerol that takes place in the endoplasmic reticulum. This second route may supplement this pathway. All membrane-localized enzymes are coloured dark green in the image. First, dihydroxyacetone phosphate (or glycerone phosphate) from glycolysis is used by the cytosolic enzyme glycerol-3-phosphate dehydrogenase [NAD(+)] to synthesize sn-glycerol 3-phosphate. Second, the mitochondrial outer membrane enzyme glycerol-3-phosphate acyltransferase esterifies an acyl-group to the sn-1 position of sn-glycerol 3-phosphate to form 1-acyl-sn-glycerol 3-phosphate (lysophosphatidic acid or LPA). Third, the enzyme 1-acyl-sn-glycerol-3-phosphate acyltransferase converts LPA into phosphatidic acid (PA or 1,2-diacyl-sn-glycerol 3-phosphate) by esterifying an acyl-group to the sn-2 position of the glycerol backbone. PA is then transferred to the inner mitochondrial membrane to continue cardiolipin synthesis. Fourth, magnesium-dependent phosphatidate cytidylyltransferase catalyzes the conversion of PA into CDP-diacylglycerol. Fifth, CDP-diacylglycerol--glycerol-3-phosphate 3-phosphatidyltransferase synthesizes phosphatidylglycerophosphate (PGP). Sixth, phosphatidylglycerophosphatase and protein-tyrosine phosphatase dephosphorylates PGP to form phosphatidylglycerol (PG). Last, cardiolipin synthase catalyzes the synthesis of cardiolipin by transferring a phosphatidyl group from a second CDP-diacylglycerol to PG. It requires a divalent metal cation cofactor.

Proteins:
Glycerol-3-phosphate dehydrogenase [NAD(+)], cytoplasmic (Gpd1, P13707); Glycerol-3-phosphate dehydrogenase [NAD(+)], cytoplasmic (Gpd1, Q5DTS5); 1-Acyl-sn-glycerol-3-phosphate acyltransferase epsilon (Agpat5, Q9D1E8); 1-acyl-sn-glycerol-3-phosphate acyltransferase epsilon (Agpat5, Q8CGN6); Phosphatidate cytidylyltransferase 2 (Cds2, Q99L43); Phosphatidate cytidylyltransferase 2 (Cds2, Q6NSU1); CDP-diacylglycerol--glycerol-3-phosphate 3-phosphatidyltransferase, mitochondrial (Pgs1, Q8BHF7); CDP-diacylglycerol--glycerol-3-phosphate 3-phosphatidyltransferase, mitochondrial (Pgs1, Q8R4R7); Phosphatidylglycerophosphatase and protein-tyrosine phosphatase 1 (Ptpmt1, Q66GT5); Phosphatidylglycerophosphatase and protein-tyrosine phosphatase 1 (Ptpmt1, Q9D622); Glycerol-3-phosphate acyltransferase; Cardiolipin synthase

Genes in the diagram:
Gpam, Crls1

Metabolites:
CDP-DG(16:0/22:0); Coenzyme A; Cytidine monophosphate; Cytidine triphosphate; Dihydroxyacetone phosphate; Glycerol 3-phosphate; Hydrogen Ion; NAD; NADH; Pentadecanoyl-CoA; PG(16:0/16:0); Phosphate; Pyrophosphate; Undecanoyl-CoA; Water

Reactions among these elements:
1. Dihydroxyacetone phosphate + NADH => Glycerol 3-phosphate + NAD; catalysed by Glycerol-3-phosphate dehydrogenase [NAD(+)], cytoplasmic (Gpd1)